Porphyrin and chlorophyll metabolism in Pseudopedobacter saltans DSM 12145
Subsystem of KBase model GCF_000190735.1, a genome-scale metabolic model of Pseudopedobacter saltans DSM 12145. It holds 22 reactions and 13 genes.
The model file names no subsystems; reactions are grouped by the subsystem or pathway that their identifiers have in BiGG, VMH, KEGG or MetaCyc, so a group may be only a fragment of its pathway.

1. Uroporphyrinogen I carboxy-lyase (rxn03384_c0), EC 4.1.1.37
   4 H+ + UroporphyrinogenI ⇌ 4 CO2 + CoproporphyrinogenI  (cytosol)
   Genes: PEDSA_RS01175

2. 5-aminolevulinate hydro-lyase (adding 5-aminolevulinate and cyclizing; porphobilinogen-forming) (rxn00029_c0), EC 4.2.1.24
   2 5-Aminolevulinate → 2 H2O + H+ + Porphobilinogen  (cytosol)
   Genes: PEDSA_RS01150

3. porphobilinogen:(4-[2-carboxyethyl]-3-[carboxymethyl]pyrrol-2-yl)methyltransferase (hydrolysing) (rxn00060_c0), EC 2.5.1.61, 4.3.1.8
   H2O + 4 Porphobilinogen → 4 NH3 + Hydroxymethylbilane  (cytosol)
   Genes: PEDSA_RS01145

4. Hydroxymethylbilane hydro-lyase(cyclizing) (rxn02264_c0), EC 4.2.1.75
   Hydroxymethylbilane → H2O + UroporphyrinogenIII  (cytosol)

5. Uroporphyrinogen-III carboxy-lyase (rxn02288_c0), EC 4.1.1.37
   4 H+ + UroporphyrinogenIII ⇌ 4 CO2 + CoproporphyrinogenIII  (cytosol)
   Genes: PEDSA_RS01175

6. coproporphyrinogen-III:S-adenosyl-L-methionine oxidoreductase(decarboxylating) (rxn04704_c0), EC 1.3.98.3, 1.3.99.22
   2 S-Adenosyl-L-methionine + CoproporphyrinogenIII ⇌ 2 CO2 + 2 L-Methionine + ProtoporphyrinogenIX + 2 5'-Deoxyadenosine  (cytosol)
   Genes: PEDSA_RS01900

7. Coproporphyrinogen:oxygen oxidoreductase(decarboxylating) (rxn02303_c0), EC 1.3.3.3
   O2 + 2 H+ + CoproporphyrinogenIII ⇌ 2 H2O + 2 CO2 + ProtoporphyrinogenIX  (cytosol)
   Genes: PEDSA_RS01005

8. Protoporphyrinogen-IX:oxygen oxidoreductase (rxn02304_c0), EC 1.3.3.4
   3 O2 + 2 ProtoporphyrinogenIX → 6 H2O + 2 Protoporphyrin  (cytosol)

9. protoheme ferro-lyase (protoporphyrin-forming) (rxn00224_c0), EC 4.99.1.1
   Protoporphyrin + Fe2+ ⇌ Heme + 2 H+  (cytosol)
   Genes: PEDSA_RS19280

10. protoheme IX farnesyltransferase (rxn08707_c0), EC 2.5.1.-
   H2O + Heme + Farnesyldiphosphate ⇌ PPi + H+ + hemeO  (cytosol)
   Genes: PEDSA_RS13195

11. (S)-4-Amino-5-oxopentanoate 4,5-aminomutase (rxn01629_c0), EC 5.4.3.8
   5-Aminolevulinate ⇌ L-Glutamate1-semialdehyde  (cytosol)
   Genes: PEDSA_RS01155

12. L-glutamate-semialdehyde: NADP+ oxidoreductase(L-glutamyl-tRNA(Glu)-forming) (rxn06591_c0), EC 1.2.1.70
   NADPH + H+ + L-Glutamyl-tRNA-Glu ⇌ NADP + L-Glutamate1-semialdehyde + tRNA-Glu  (cytosol)
   Genes: PEDSA_RS01140

13. L-Glutamate:tRNA(Glu) ligase (AMP-forming) (rxn06937_c0), EC 6.1.1.17, 6.1.1.24
   ATP + L-Glutamate + tRNA-Glu → PPi + AMP + H+ + L-Glutamyl-tRNA-Glu  (cytosol)
   Genes: PEDSA_RS14230

14. S-Adenosyl-L-methionine:uroporphyrin-III C-methyltransferase (rxn02056_c0), EC 4.99.1.4
   2 H+ + Siroheme ⇌ Sirohydrochlorin + Fe2+  (cytosol)
   Genes: PEDSA_RS01220

15. Fe(II):oxygen oxidoreductase (rxn00056_c0), EC 1.16.3.1
   O2 + 4 H+ + 4 Fe2+ ⇌ 2 H2O + 4 fe3  (cytosol)
   Genes: PEDSA_RS02085 and PEDSA_RS08825

16. ATP:cobinamide Cobeta-adenosyltransferase (rxn05029_c0), EC 2.5.1.17
   ATP + H+ + Cobinamide → Triphosphate + Adenosyl cobinamide  (cytosol)

17. Adenosyl cobinamide kinase (rxn03536_c0), EC 2.7.1.156
   ATP + Adenosyl cobinamide → ADP + H+ + Adenosyl cobinamide phosphate  (cytosol)

18. Adenosyl cobinamide phosphate guanyltransferase (rxn03537_c0), EC 2.7.7.62
   GTP + Adenosyl cobinamide phosphate → PPi + H+ + Adenosylcobinamide-GDP  (cytosol)

19. Adenosylcobalamin 5'-phosphate synthase (rxn03538_c0), EC 2.7.8.26
   alpha-Ribazole + Adenosylcobinamide-GDP → H+ + GMP + Calomide  (cytosol)

20. S-Adenosyl-L-methionine:uroporphyrin-III C-methyltransferase (rxn02774_c0), EC 1.3.1.76
   NAD + Precorrin 2 → NADH + 2 H+ + Sirohydrochlorin  (cytosol)

21. Nicotinate-nucleotide:dimethylbenzimidazole phospho-D-ribosyltransferase (rxn02897_c0), EC 2.4.2.21
   Nicotinate ribonucleotide + Dimethylbenzimidazole → H+ + Niacin + alpha-Ribazole 5'-phosphate  (cytosol)

22. alpha-ribazole 5-phosphate phosphatase (rxn03150_c0), EC 3.1.3.73
   H2O + alpha-Ribazole 5'-phosphate → Phosphate + alpha-Ribazole  (cytosol)